SRR9222392.asm1 (Gibbons-Lab/2021_microbiome_course_data): Carbohydrate Metabolism
Organism: an organism or community that the file does not name
10 reactions and 9 genes.
The model file names no subsystems; reactions are grouped by the subsystem or pathway that their identifiers have in BiGG, VMH, KEGG or MetaCyc, so a group may be only a fragment of its pathway.

1. 6-phospho-beta-galactosidase
   H2O + Lactose-6-phosphate <-> D-Galactose 6-phosphate + Beta-D-Glucose  (cytosol)
   Genes: k79_816_2

2. ATP D-glucose 6-phosphotransferase
   ATP + Beta-D-Glucose -> ADP + Beta D glucose 6 phosphate + H+  (cytosol)
   Genes: k79_697_54

3. Arbutin 6-phosphate glucohydrolase
   Arbutin 6-phosphate + H2O -> Beta D glucose 6 phosphate + Hydroquinone  (cytosol)
   Genes: k79_699_165

4. N-acetyl-D-mannosamine kinase
   N-Acetyl-D-mannosamine + ATP -> N-Acetyl-D-mannosamine 6-phosphate + ADP + H+  (cytosol)
   Genes: k79_152_13

5. Aldose 1-epimerase, EC 5.1.3.3
   Alpha D-glucose <-> D-Glucose  (cytosol)
   Genes: k79_339_52

6. Hexokinase (D-glucose:ATP)
   ATP + D-Glucose -> ADP + D-Glucose 6-phosphate + H+  (cytosol)
   Genes: k79_697_54

7. Hexokinase (D-fructose:ATP)
   ATP + D-Fructose -> ADP + D-Fructose 6-phosphate + H+  (cytosol)
   Genes: k79_878_47

8. Phosphoglycolate phosphatase
   2-Phosphoglycolate + H2O -> Glycolate + Phosphate  (cytosol)
   Genes: k79_80_13

9. Ribokinase reversible
   ATP + D-Ribose -> ADP + Alpha-D-Ribose 5-phosphate + H+  (cytosol)
   Genes: k79_699_24

10. Tagatose-6-phosphate kinase
   ATP + D-Tagatose 6-phosphate -> ADP + D-Tagatose 1,6-biphosphate + H+  (cytosol)
   Genes: k79_816_41